AGORA2 Klebsiella pneumoniae UHKPC32: Alanine and aspartate metabolism
Organism: Klebsiella pneumoniae UHKPC32
14 reactions and 28 genes.
Reactions are grouped by the subsystem they have in other AGORA2 strains.

reaction | equation | compartment | EC | gene rule | PMID
Alanine glyoxylate aminotransferase (irreversible) | L-alanine + glyoxylate => Glycine + Pyruvate | cytoplasm | 2.6.1.44 | HK48_RS24370 and HK48_RS24370 | -
Alanine Racemase | L-alanine <=> D-alanine | cytoplasm | 5.1.1.1 | 1284822.3.1134.peg or 1284822.3.2899.peg | -
D-alanine--D-alanine ligase (EC 6.3.2.4) | 2 D-alanine + ATP => ADP + D-Alanyl-D-alanine + H+ + phosphate | cytoplasm | 6.3.2.4 | - | -
D-Amino acid dehydrogenase | D-alanine + FAD + H2O => FADH2 + Ammonium + Pyruvate | cytoplasm | 1.4.99.1 | WP_002910888.1 or HK48_RS21265 or HK48_RS14425 | -
N-Acetyl-L-Aspartate Amidohydrolase | N-acetyl-L-aspartate(2-) + H2O => Acetate + L-aspartate | cytoplasm | 3.5.1.15 | HK48_RS08115 or WP_002898927.1 | -
Argininosuccinate Synthase | L-aspartate + ATP + L-citrulline => AMP + N(omega)-(L-Arginino)succinate + H+ + Diphosphate | cytoplasm | 6.3.4.5 | 1284822.3.1597_23.peg | -
Argininosuccinate Lyase | N(omega)-(L-Arginino)succinate <=> L-arginine + Fumarate | cytoplasm | 4.3.2.1 | 1284822.3.1374_25.peg or 1284822.3.5414_26.peg | -
Asparagine Synthase (Glutamine-Hydrolysing) | L-aspartate + ATP + L-glutamine + H2O => AMP + L-asparagine + L-glutamate + H+ + Diphosphate | cytoplasm | 6.3.5.4 | 1284822.3.5369_11.peg | -
L Aspartate ammonia ligase ADP forming | L-aspartate + ATP + Ammonium <=> ADP + L-asparagine + H+ + phosphate | cytoplasm | - | HK48_RS18480 | -
L-Asparagine:hydroxylamine gamma-aspartyltransferase | L-asparagine + H+ + Hydroxylamine <=> L-Aspartylhydroxamate + Ammonium | cytoplasm | - | WP_004198770.1 or WP_002894943.1 | -
L-Asparagine Amidohydrolase / Cyanoamino Acid Metabolism / Nitrogen Metabolism Ec:3.5.1.1 Ec:3.5.1.38 | L-asparagine + H2O => L-aspartate + Ammonium | cytoplasm | 3.5.1.38 | 1284822.3.1346_15.peg or 1284822.3.3852_16.peg | -
asparagine synthetase | L-aspartate + ATP + Ammonium => AMP + L-asparagine + H+ + Diphosphate | cytoplasm | 6.3.1.1 | 1284822.3.3289.peg | -
L-aspartase | L-aspartate => Fumarate + Ammonium | cytoplasm | 4.3.1.1 | WP_002885424.1 or HK48_RS20405 | -
Aspartate Transaminase | 2-Oxoglutarate + L-aspartate <=> L-glutamate + Oxaloacetate | cytoplasm | 2.6.1.1 | 1284822.3.2105.peg or 1284822.3.2977.peg or 1284822.3.3453.peg or 1284822.3.3842.peg or 1284822.3.4502.peg or 1284822.3.4672.peg or 1284822.3.5162.peg or 1284822.3.5163.peg | -